Transport, periplasmatic in Salmonella enterica subsp enterica serovar Typhimurium str STm4 (part 2 of 2)
Subsystem of AGORA2 Salmonella enterica subsp enterica serovar Typhimurium str STm4, a genome-scale metabolic model of Salmonella enterica subsp enterica serovar Typhimurium str STm4, version 2.01. It holds 441 reactions.

- Glycerol 3-phosphate [extracellular space] <-> Glycerol 3-phosphate [periplasm]. Glycerol 3-phosphate diffusion extracellular to periplasm, no gene assigned.
- ATP [cytosol] + Glycerol 3-phosphate [periplasm] + H2O [cytosol] -> ADP [cytosol] + Glycerol 3-phosphate [cytosol] + H+ [cytosol] + phosphate [cytosol]. sn-Glycerol 3-phosphate transport via ABC system, periplasmatic (EC 3.6.3.20), no gene assigned.
- Glycerol 3-phosphate [periplasm] + H+ [periplasm] -> Glycerol 3-phosphate [cytosol] + H+ [cytosol]. glycerol-3-phosphate transport in via proton symport irreversible, periplasmatic, no gene assigned.
- Gly-Cys [extracellular space] <-> Gly-Cys [periplasm]. Gly-Cys diffusion extracellular to periplasm, no gene assigned.
- ATP [cytosol] + Gly-Cys [periplasm] + H2O [cytosol] -> ADP [cytosol] + Gly-Cys [cytosol] + H+ [cytosol] + phosphate [cytosol]. Gly-Cys ABC transporter, periplasmatic, no gene assigned.
- Glycerol [extracellular space] <-> Glycerol [periplasm]. Glycerol diffusion extracellular to periplasm, no gene assigned.
- Glycerol [cytosol] <-> Glycerol [periplasm]. Glycerol Transport via Channel, periplasmatic, no gene assigned.
- Glycyl-L-glutamine [extracellular space] <-> Glycyl-L-glutamine [periplasm]. Glycyl-L-glutamine diffusion extracellular to periplasm, no gene assigned.
- ATP [cytosol] + Glycyl-L-glutamine [periplasm] + H2O [cytosol] -> ADP [cytosol] + Glycyl-L-glutamine [cytosol] + H+ [cytosol] + phosphate [cytosol]. Glycyl-L-glutamine transport via ABC system, periplasmatic, no gene assigned.
- Glycyl-L-glutamate [extracellular space] <-> Glycyl-L-glutamate [periplasm]. Glycyl-L-glutamate diffusion extracellular to periplasm, no gene assigned.
- ATP [cytosol] + Glycyl-L-glutamate [periplasm] + H2O [cytosol] -> ADP [cytosol] + Glycyl-L-glutamate [cytosol] + H+ [cytosol] + phosphate [cytosol]. Glycyl-L-glutamate transport via ABC system, periplasmatic, no gene assigned.
- Glycylleucine [extracellular space] <-> Glycylleucine [periplasm]. Glycylleucine diffusion extracellular to periplasm, no gene assigned.
- Glycylleucine [periplasm] + H+ [periplasm] -> Glycylleucine [cytosol] + H+ [cytosol]. Transport of Glycylleucine by the Apical Pept1 Amino Acid Transporters, periplasmatic, no gene assigned.
- Glycyl-L-methionine [extracellular space] <-> Glycyl-L-methionine [periplasm]. Glycyl-L-methionine diffusion extracellular to periplasm, no gene assigned.
- ATP [cytosol] + Glycyl-L-methionine [periplasm] + H2O [cytosol] -> ADP [cytosol] + Glycyl-L-methionine [cytosol] + H+ [cytosol] + phosphate [cytosol]. Glycyl-L-methionine transport via ABC system, periplasmatic, no gene assigned.
- Glycylphenylalanine [extracellular space] <-> Glycylphenylalanine [periplasm]. Glycylphenylalanine diffusion extracellular to periplasm, no gene assigned.
- ATP [cytosol] + Glycylphenylalanine [periplasm] + H2O [cytosol] -> ADP [cytosol] + Glycylphenylalanine [cytosol] + H+ [cytosol] + phosphate [cytosol]. Glycyl-L-phenylalanine transport via ABC system, periplasmatic, no gene assigned.
- Glycylproline [extracellular space] <-> Glycylproline [periplasm]. Glycylproline diffusion extracellular to periplasm, no gene assigned.
- ATP [cytosol] + Glycylproline [periplasm] + H2O [cytosol] -> ADP [cytosol] + Glycylproline [cytosol] + H+ [cytosol] + phosphate [cytosol]. Glycyl-L-proline transport via ABC system, periplasmatic, no gene assigned.
- Glycyl-L-tyrosine [extracellular space] <-> Glycyl-L-tyrosine [periplasm]. Glycyl-L-tyrosine diffusion extracellular to periplasm, no gene assigned.
- ATP [cytosol] + Glycyl-L-tyrosine [periplasm] + H2O [cytosol] -> ADP [cytosol] + Glycyl-L-tyrosine [cytosol] + H+ [cytosol] + phosphate [cytosol]. Glycyl-L-tyrosine transport via ABC system, periplasmatic, no gene assigned.
- Glycine [extracellular space] <-> Glycine [periplasm]. Glycine diffusion extracellular to periplasm, no gene assigned.
- Glycine [periplasm] + H+ [periplasm] <-> Glycine [cytosol] + H+ [cytosol]. Glycine Reversible Transport via Proton Symport, periplasmatic, no gene assigned.
- Guanosine [extracellular space] <-> Guanosine [periplasm]. Guanosine diffusion extracellular to periplasm, no gene assigned.
- Guanosine [periplasm] + H+ [periplasm] <-> Guanosine [cytosol] + H+ [cytosol]. Guanosine Transport in via Proton Symport Reversible, periplasmatic, no gene assigned.
- H2O [extracellular space] <-> H2O [periplasm]. Water diffusion extracellular to periplasm, no gene assigned.
- H2O [periplasm] <-> H2O [cytosol]. H2O Transport via Diffusion, periplasmatic, no gene assigned.
- Hydrogen sulfide [extracellular space] <-> Hydrogen sulfide [periplasm]. Hydrogen sulfide diffusion extracellular to periplasm, no gene assigned.
- Hydrogen sulfide [periplasm] <-> Hydrogen sulfide [cytosol]. h2s transport (diffusion), periplasmatic, no gene assigned.
- Hexadecanoate (n-C16:0) [extracellular space] <-> Hexadecanoate (n-C16:0) [periplasm]. Hexadecanoate (n-C16:0) diffusion extracellular to periplasm, no gene assigned.
- H+ [periplasm] + Hexadecanoate (n-C16:0) [periplasm] -> H+ [cytosol] + Hexadecanoate (n-C16:0) [cytosol]. Hexadecanoate transport via proton symport, periplasmatic, no gene assigned.
- ATP [cytosol] + H2O [cytosol] + Hg2+ [cytosol] -> ADP [cytosol] + H+ [cytosol] + Hg2+ [periplasm] + phosphate [cytosol]. Mercury (Hg+2) ABC transporter, periplasmatic, no gene assigned.
- Hg2+ [extracellular space] <-> Hg2+ [periplasm]. Hg2+ diffusion extracellular to periplasm, no gene assigned.
- L-histidine [extracellular space] <-> L-histidine [periplasm]. L-histidine diffusion extracellular to periplasm, no gene assigned.
- L-histidine [cytosol] <-> L-histidine [periplasm]. Transport of L-Histidine by Y+ Transporter, periplasmatic, no gene assigned.
- ATP [cytosol] + H2O [cytosol] + L-histidine [periplasm] -> ADP [cytosol] + H+ [cytosol] + L-histidine [cytosol] + phosphate [cytosol]. L-histidine transport via ABC system, periplasmatic (EC 3.6.3.21), no gene assigned.
- H+ [periplasm] + L-histidine [periplasm] -> H+ [cytosol] + L-histidine [cytosol]. L histidine transport in via proton symport, periplasmatic, no gene assigned.
- Hypoxanthine [extracellular space] <-> Hypoxanthine [periplasm]. Hypoxanthine diffusion extracellular to periplasm, no gene assigned.
- Hypoxanthine [periplasm] -> Hypoxanthine [cytosol]. Hypoxanthine transport irreversible, periplasmatic, no gene assigned.
- H+ [extracellular space] <-> H+ [periplasm]. proton diffusion extracellular to periplasm, no gene assigned.
- L-Idonate [extracellular space] <-> L-Idonate [periplasm]. L-Idonate diffusion extracellular to periplasm, no gene assigned.
- H+ [periplasm] + L-Idonate [periplasm] <-> H+ [cytosol] + L-Idonate [cytosol]. L-idonate transport via proton symport, reversible, periplasmatic (EC 3.6.3), no gene assigned.
- L-isoleucine [extracellular space] <-> L-isoleucine [periplasm]. L-isoleucine diffusion extracellular to periplasm, no gene assigned.
- ATP [cytosol] + H2O [cytosol] + L-isoleucine [periplasm] -> ADP [cytosol] + H+ [cytosol] + L-isoleucine [cytosol] + phosphate [cytosol]. L-isoleucine transport via ABC system, periplasmatic, no gene assigned.
- H+ [periplasm] + L-isoleucine [periplasm] <-> H+ [cytosol] + L-isoleucine [cytosol]. L-isoleucine reversible transport via proton symport, periplasmatic, no gene assigned.
- myo-inositol [extracellular space] <-> myo-inositol [periplasm]. myo-inositol diffusion extracellular to periplasm, no gene assigned.
- H+ [periplasm] + myo-inositol [periplasm] <-> H+ [cytosol] + myo-inositol [cytosol]. Transport of Inositol via Proton Symport, periplasmatic, no gene assigned.
- Inosine [extracellular space] <-> Inosine [periplasm]. Inosine diffusion extracellular to periplasm, no gene assigned.
- H+ [periplasm] + Inosine [periplasm] <-> H+ [cytosol] + Inosine [cytosol]. Inosine Transport in via Proton Symport, Reversible, periplasmatic, no gene assigned.
- Isoniazid [extracellular space] <-> Isoniazid [periplasm]. Isoniazid diffusion extracellular to periplasm, no gene assigned.
- Isoniazid [periplasm] <-> Isoniazid [cytosol]. Isoniazid permease, periplasmatic, no gene assigned.
- potassium [extracellular space] <-> potassium [periplasm]. potassium diffusion extracellular to periplasm, no gene assigned.
- potassium [periplasm] <-> potassium [cytosol]. potassium transport via uniport reversible (facilitated diffusion), periplasmatic, no gene assigned.
- H+ [periplasm] + potassium [cytosol] -> H+ [cytosol] + potassium [periplasm]. potassium proton antiporter irreversible, periplasmatic, no gene assigned.
- D-lactate [extracellular space] <-> D-lactate [periplasm]. D-lactate diffusion extracellular to periplasm, no gene assigned.
- H+ [periplasm] + D-lactate [periplasm] <-> H+ [cytosol] + D-lactate [cytosol]. D-Lactate Transport via Proton Symport, periplasmatic, no gene assigned.
- L-lactate [extracellular space] <-> L-lactate [periplasm]. L-lactate diffusion extracellular to periplasm, no gene assigned.
- H+ [periplasm] + L-lactate [periplasm] <-> H+ [cytosol] + L-lactate [cytosol]. L-Lactate Reversible Transport via Proton Symport, periplasmatic, no gene assigned.
- L-leucine [extracellular space] <-> L-leucine [periplasm]. L-leucine diffusion extracellular to periplasm, no gene assigned.
- ATP [cytosol] + H2O [cytosol] + L-leucine [periplasm] -> ADP [cytosol] + H+ [cytosol] + L-leucine [cytosol] + phosphate [cytosol]. L-leucine transport via ABC system, periplasmatic, no gene assigned.
- H+ [periplasm] + L-leucine [periplasm] <-> H+ [cytosol] + L-leucine [cytosol]. L-leucine reversible transport via proton symport, periplasmatic, no gene assigned.
- Glycodeoxycholic Acid [extracellular space] <-> Glycodeoxycholic Acid [periplasm]. Glycodeoxycholic Acid diffusion extracellular to periplasm, no gene assigned.
- Maltohexaose [extracellular space] <-> Maltohexaose [periplasm]. Maltohexaose diffusion extracellular to periplasm, no gene assigned.
- ATP [cytosol] + H2O [cytosol] + Maltohexaose [periplasm] -> ADP [cytosol] + H+ [cytosol] + Maltohexaose [cytosol] + phosphate [cytosol]. maltohexaose transport via ABC system, periplasmatic, no gene assigned.
- maltotriose [extracellular space] <-> maltotriose [periplasm]. maltotriose diffusion extracellular to periplasm, no gene assigned.
- ATP [cytosol] + H2O [cytosol] + maltotriose [periplasm] -> ADP [cytosol] + H+ [cytosol] + maltotriose [cytosol] + phosphate [cytosol]. Maltotriose transport via ABC system, periplasmatic (EC 3.6.3), no gene assigned.
- Maltose [extracellular space] <-> Maltose [periplasm]. Maltose diffusion extracellular to periplasm, no gene assigned.
- ATP [cytosol] + H2O [cytosol] + Maltose [periplasm] -> ADP [cytosol] + H+ [cytosol] + Maltose [cytosol] + phosphate [cytosol]. maltose transport via ABC system, periplasmatic (EC 3.6.3.19), no gene assigned.
- Maltose [periplasm] + Phosphoenolpyruvate [cytosol] -> Maltose 6-phosphate [cytosol] + Pyruvate [cytosol]. maltose transport via PEP:Pyr PTS, periplasmatic, no gene assigned.
- L-malate [extracellular space] <-> L-malate [periplasm]. (S)-malate(2-) diffusion extracellular to periplasm, no gene assigned.
- L-malate [periplasm] + Sodium [periplasm] <-> L-malate [cytosol] + Sodium [cytosol]. na1[c]/malate symporter, periplasmatic, no gene assigned.
- H+ [periplasm] + L-malate [periplasm] <-> H+ [cytosol] + L-malate [cytosol]. L-malate reversible transport via proton symport, periplasmatic, no gene assigned.
- 2 H+ [periplasm] + L-malate [periplasm] -> 2 H+ [cytosol] + L-malate [cytosol]. Malate transport via proton symport (2 H), periplasmatic, no gene assigned.
- D-Mannose 6-phosphate [extracellular space] <-> D-Mannose 6-phosphate [periplasm]. D-Mannose 6-phosphate diffusion extracellular to periplasm, no gene assigned.
- D-Mannose 6-phosphate [periplasm] + 2 phosphate [cytosol] -> D-Mannose 6-phosphate [cytosol] + 2 phosphate [periplasm]. Mannose-6-phosphate transport via phosphate antiport, periplasmatic, no gene assigned.
- mannotriose (beta-1,4) [extracellular space] <-> mannotriose (beta-1,4) [periplasm]. mannotriose (beta-1,4) diffusion extracellular to periplasm, no gene assigned.
- ATP [cytosol] + H2O [cytosol] + mannotriose (beta-1,4) [periplasm] -> ADP [cytosol] + H+ [cytosol] + mannotriose (beta-1,4) [cytosol] + phosphate [cytosol]. mannotriose transport via ABC transporter, periplasmatic, no gene assigned.
- D-Mannose [extracellular space] <-> D-Mannose [periplasm]. D-Mannose diffusion extracellular to periplasm, no gene assigned.
- ATP [cytosol] + H2O [cytosol] + D-Mannose [periplasm] -> ADP [cytosol] + H+ [cytosol] + D-Mannose [cytosol] + phosphate [cytosol]. mannose transport via ABC transporter, periplasmatic, no gene assigned.
- D-Mannose [periplasm] + Phosphoenolpyruvate [cytosol] -> D-Mannose 6-phosphate [cytosol] + Pyruvate [cytosol]. D-mannose transport via PEP:Pyr PTS, periplasmatic, no gene assigned.
- Melibiose [extracellular space] <-> Melibiose [periplasm]. Melibiose diffusion extracellular to periplasm, no gene assigned.
- ATP [cytosol] + H2O [cytosol] + Melibiose [periplasm] -> ADP [cytosol] + H+ [cytosol] + Melibiose [cytosol] + phosphate [cytosol]. melibiose transport via ABC system (import), periplasmatic, no gene assigned.
- H+ [periplasm] + Melibiose [periplasm] <-> H+ [cytosol] + Melibiose [cytosol]. Melibiose transport in via symport, reversible, periplasmatic, no gene assigned.
- methanol [extracellular space] <-> methanol [periplasm]. methanol diffusion extracellular to periplasm, no gene assigned.
- methanol [periplasm] <-> methanol [cytosol]. Methanol Diffusion, periplasmatic, no gene assigned.
- L-methionyl-L-alanine [extracellular space] <-> L-methionyl-L-alanine [periplasm]. L-methionyl-L-alanine diffusion extracellular to periplasm, no gene assigned.
- ATP [cytosol] + H2O [cytosol] + L-methionyl-L-alanine [periplasm] -> ADP [cytosol] + H+ [cytosol] + L-methionyl-L-alanine [cytosol] + phosphate [cytosol]. L-methionyl-L-alanine transport via ABC system, periplasmatic, no gene assigned.
- L-methionine-R-sulfoxide [extracellular space] <-> L-methionine-R-sulfoxide [periplasm]. L-methionine-R-sulfoxide diffusion extracellular to periplasm, no gene assigned.
- ATP [cytosol] + H2O [cytosol] + L-methionine-R-sulfoxide [periplasm] -> ADP [cytosol] + H+ [cytosol] + L-methionine-R-sulfoxide [cytosol] + phosphate [cytosol]. L-methionine R-oxide transport via ABC system, periplasmatic, no gene assigned.
- L-Methionine Sulfoxide [extracellular space] <-> L-Methionine Sulfoxide [periplasm]. L-Methionine Sulfoxide diffusion extracellular to periplasm, no gene assigned.
- ATP [cytosol] + H2O [cytosol] + L-Methionine Sulfoxide [periplasm] -> ADP [cytosol] + H+ [cytosol] + L-Methionine Sulfoxide [cytosol] + phosphate [cytosol]. L-methionine S-oxide transport via ABC system, periplasmatic, no gene assigned.
- D-Methionine [extracellular space] <-> D-Methionine [periplasm]. D-Methionine diffusion extracellular to periplasm, no gene assigned.
- ATP [cytosol] + H2O [cytosol] + D-Methionine [periplasm] -> ADP [cytosol] + H+ [cytosol] + D-Methionine [cytosol] + phosphate [cytosol]. D-methionine transport via ABC system, periplasmatic, no gene assigned.
- L-methionine [extracellular space] <-> L-methionine [periplasm]. L-methionine diffusion extracellular to periplasm, no gene assigned.
- ATP [cytosol] + H2O [cytosol] + L-methionine [periplasm] -> ADP [cytosol] + H+ [cytosol] + L-methionine [cytosol] + phosphate [cytosol]. L-methionine transport via ABC system, periplasmatic, no gene assigned.
- magnesium [extracellular space] <-> magnesium [periplasm]. magnesium diffusion extracellular to periplasm, no gene assigned.
- ATP [cytosol] + H2O [cytosol] + magnesium [periplasm] -> ADP [cytosol] + H+ [cytosol] + magnesium [cytosol] + phosphate [cytosol]. magnesium transport via ABC system, periplasmatic, no gene assigned.
- magnesium [cytosol] <-> magnesium [periplasm]. magnesium transport in/out via permease (no H+), periplasmatic, no gene assigned.
- Menaquinone 8 [cytosol] <-> Menaquinone 8 [periplasm]. Menaquinone Secretion/ Uptake (Menaquinone 8), periplasmatic, no gene assigned.
- Menaquinone 8 [extracellular space] <-> Menaquinone 8 [periplasm]. Menaquinone 8 diffusion extracellular to periplasm, no gene assigned.
- Mn2+ [extracellular space] <-> Mn2+ [periplasm]. Mn2+ diffusion extracellular to periplasm, no gene assigned.
- ATP [cytosol] + H2O [cytosol] + Mn2+ [periplasm] -> ADP [cytosol] + H+ [cytosol] + Mn2+ [cytosol] + phosphate [cytosol]. manganese transport via ABC system, periplasmatic, no gene assigned.
- H+ [periplasm] + Mn2+ [periplasm] -> H+ [cytosol] + Mn2+ [cytosol]. manganese transport in via proton symport, periplasmatic, no gene assigned.
- D-Mannitol [extracellular space] <-> D-Mannitol [periplasm]. D-Mannitol diffusion extracellular to periplasm, no gene assigned.
- D-Mannitol [periplasm] + Phosphoenolpyruvate [cytosol] -> D-Mannitol 1-phosphate [cytosol] + Pyruvate [cytosol]. mannitol transport via PEP:Pyr PTS, periplasmatic, no gene assigned.
- Sodium [extracellular space] <-> Sodium [periplasm]. Sodium diffusion extracellular to periplasm, no gene assigned.
- H+ [periplasm] + Sodium [cytosol] -> H+ [cytosol] + Sodium [periplasm]. sodium transport out via proton antiport, periplasmatic, no gene assigned.
- Nitrosochloramphenicol [extracellular space] <-> Nitrosochloramphenicol [periplasm]. Nitrosochloramphenicol diffusion extracellular to periplasm, no gene assigned.
- Ammonium [periplasm] <-> Ammonium [cytosol]. Transport of Ammonium ion, periplasmatic, no gene assigned.
- Ammonium [extracellular space] <-> Ammonium [periplasm]. Ammonium diffusion extracellular to periplasm, no gene assigned.
- nickel [extracellular space] <-> nickel [periplasm]. nickel diffusion extracellular to periplasm, no gene assigned.
- ATP [cytosol] + H2O [cytosol] + nickel [periplasm] -> ADP [cytosol] + H+ [cytosol] + nickel [cytosol] + phosphate [cytosol]. nickel transport via ABC system, periplasmatic, no gene assigned.
- NMN [extracellular space] <-> NMN [periplasm]. NMN diffusion extracellular to periplasm, no gene assigned.
- NMN [periplasm] -> NMN [cytosol]. NMN permease, periplasmatic, no gene assigned.
- Nitrite [extracellular space] <-> Nitrite [periplasm]. Nitrite diffusion extracellular to periplasm, no gene assigned.
- H+ [periplasm] + Nitrite [periplasm] -> H+ [cytosol] + Nitrite [cytosol]. nitrite transport in via proton symport, irreversible, periplasmatic, no gene assigned.
- Nitrite [cytosol] + Nitrate [periplasm] -> Nitrite [periplasm] + Nitrate [cytosol]. nitrate transport in via nitrite antiport, periplasmatic, no gene assigned.
- Nitrate [extracellular space] <-> Nitrate [periplasm]. Nitrate diffusion extracellular to periplasm, no gene assigned.
- H+ [periplasm] + Nitrate [periplasm] -> H+ [cytosol] + Nitrate [cytosol]. nitrate transport in via proton symport, periplasmatic, no gene assigned.
- Nitrazepam, Benzalin, Neozepam [extracellular space] <-> Nitrazepam, Benzalin, Neozepam [periplasm]. Nitrazepam, Benzalin, Neozepam diffusion extracellular to periplasm, no gene assigned.
- O2 [periplasm] -> O2 [cytosol]. O2 transport in via diffusion, periplasmatic, no gene assigned.
- O2 [extracellular space] <-> O2 [periplasm]. O2 diffusion extracellular to periplasm, no gene assigned.
- Oxaloacetate [extracellular space] <-> Oxaloacetate [periplasm]. Oxaloacetate diffusion extracellular to periplasm (EC 5.3.2.2), no gene assigned.
- H+ [periplasm] + Oxaloacetate [periplasm] <-> H+ [cytosol] + Oxaloacetate [cytosol]. Oxaloacetate transport in via proton symport reversible, periplasmatic, no gene assigned.
- octadecanoate (n-C18:0) [extracellular space] <-> octadecanoate (n-C18:0) [periplasm]. octadecanoate (n-C18:0) diffusion extracellular to periplasm, no gene assigned.
- H+ [periplasm] + octadecanoate (n-C18:0) [periplasm] -> H+ [cytosol] + octadecanoate (n-C18:0) [cytosol]. Octadecanoate transport via proton symport, periplasmatic, no gene assigned.
- oxalate(2-) [cytosol] -> oxalate(2-) [periplasm]. Oxalate secretion by diffusion, periplasmatic, no gene assigned.
- oxalate(2-) [extracellular space] <-> oxalate(2-) [periplasm]. oxalate(2-) diffusion extracellular to periplasm, no gene assigned.
- Lead [extracellular space] <-> Lead [periplasm]. Lead diffusion extracellular to periplasm, no gene assigned.
- ATP [cytosol] + H2O [cytosol] + Lead [cytosol] -> ADP [cytosol] + H+ [cytosol] + Lead [periplasm] + phosphate [cytosol]. Lead (Pb+2) ABC transporter, periplasmatic, no gene assigned.
- p-Cresol [extracellular space] <-> p-Cresol [periplasm]. p-Cresol diffusion extracellular to periplasm, no gene assigned.
- H+ [periplasm] + p-Cresol [periplasm] <-> H+ [cytosol] + p-Cresol [cytosol]. p-cresol transport via proton symport, periplasmatic, no gene assigned.
- Protoheme [extracellular space] <-> Protoheme [periplasm]. Protoheme diffusion extracellular to periplasm, no gene assigned.
- ATP [cytosol] + H2O [cytosol] + Protoheme [periplasm] -> ADP [cytosol] + H+ [cytosol] + Protoheme [cytosol] + phosphate [cytosol]. Heme transport via ABC system, periplasmatic, no gene assigned.
- L-phenylalanine [extracellular space] <-> L-phenylalanine [periplasm]. L-phenylalanine diffusion extracellular to periplasm, no gene assigned.
- H+ [periplasm] + L-phenylalanine [periplasm] -> H+ [cytosol] + L-phenylalanine [cytosol]. L-phenylalanine transport via proton symport, periplasmatic, no gene assigned.
- L-phenylalanine [periplasm] <-> L-phenylalanine [cytosol]. Transport of L-Phenylalanine  via Diffusion, periplasmatic, no gene assigned.
- Pimelate [extracellular space] <-> Pimelate [periplasm]. Pimelate diffusion extracellular to periplasm, no gene assigned.
- Pimelate [periplasm] <-> Pimelate [cytosol]. pimelate transport via diffusion, reversible, periplasmatic, no gene assigned.
- ATP [cytosol] + H2O [cytosol] + phosphate [periplasm] -> ADP [cytosol] + H+ [cytosol] + 2 phosphate [cytosol]. phosphate transport via ABC system, periplasmatic, no gene assigned.
- H+ [periplasm] + phosphate [periplasm] -> H+ [cytosol] + phosphate [cytosol]. PIt6b irreversible, periplasmatic, no gene assigned.
- 3 Sodium [periplasm] + phosphate [periplasm] -> 3 Sodium [cytosol] + phosphate [cytosol]. PIt7ir, periplasmatic, no gene assigned.
- phosphate [extracellular space] <-> phosphate [periplasm]. hydrogenphosphate diffusion extracellular to periplasm, no gene assigned.
- (R)-Pantothenate [extracellular space] <-> (R)-Pantothenate [periplasm]. (R)-Pantothenate diffusion extracellular to periplasm, no gene assigned.
- Sodium [periplasm] + (R)-Pantothenate [periplasm] -> Sodium [cytosol] + (R)-Pantothenate [cytosol]. Pantothenate sodium symporter, periplasmatic, no gene assigned.
- H+ [cytosol] + Propionate [cytosol] <-> H+ [periplasm] + Propionate [periplasm]. Propionate transport via proton symport reversible, periplasmatic, no gene assigned.
- Propionate [extracellular space] <-> Propionate [periplasm]. propionate diffusion extracellular to periplasm, no gene assigned.
- Diphosphate [cytosol] -> Diphosphate [periplasm]. Diphosphate exporter, periplasmatic, no gene assigned.
- Diphosphate [extracellular space] <-> Diphosphate [periplasm]. Diphosphate diffusion extracellular to periplasm, no gene assigned.
- Phenylpropanoate [extracellular space] <-> Phenylpropanoate [periplasm]. Phenylpropanoate diffusion extracellular to periplasm, no gene assigned.
- H+ [periplasm] + Phenylpropanoate [periplasm] <-> H+ [cytosol] + Phenylpropanoate [cytosol]. 3-phenylpropionate transport via proton symport, reversible, periplasmatic, no gene assigned.
- L-proline [extracellular space] <-> L-proline [periplasm]. L-proline diffusion extracellular to periplasm, no gene assigned.
- L-proline [periplasm] <-> L-proline [cytosol]. Transport of Proline via Pat4, periplasmatic, no gene assigned.
- ATP [cytosol] + H2O [cytosol] + L-proline [periplasm] -> ADP [cytosol] + H+ [cytosol] + phosphate [cytosol] + L-proline [cytosol]. L-proline transport via ABC system, periplasmatic, no gene assigned.
- H+ [periplasm] + L-proline [periplasm] -> H+ [cytosol] + L-proline [cytosol]. L proline transport in via proton symport, periplasmatic, no gene assigned.
- Sodium [periplasm] + L-proline [periplasm] -> Sodium [cytosol] + L-proline [cytosol]. Na+/Proline-L Symporter, periplasmatic, no gene assigned.
- Putrescine [extracellular space] <-> Putrescine [periplasm]. Putrescine diffusion extracellular to periplasm, no gene assigned.
- ATP [cytosol] + H2O [cytosol] + Putrescine [periplasm] -> ADP [cytosol] + H+ [cytosol] + phosphate [cytosol] + Putrescine [cytosol]. Putrescine-ABC transport, periplasmatic (EC 3.6.3.31), no gene assigned.
- H+ [periplasm] + Putrescine [periplasm] -> H+ [cytosol] + Putrescine [cytosol]. putrescine transport in via proton symport, periplasmatic, no gene assigned.
- Pyruvate [extracellular space] <-> Pyruvate [periplasm]. pyruvate diffusion extracellular to periplasm, no gene assigned.
- D-ribose [extracellular space] <-> D-ribose [periplasm]. D-ribose diffusion extracellular to periplasm, no gene assigned.
- ATP [cytosol] + H2O [cytosol] + D-ribose [periplasm] -> ADP [cytosol] + H+ [cytosol] + phosphate [cytosol] + D-ribose [cytosol]. D-ribose transport via ABC system, periplasmatic (EC 3.6.3.17), no gene assigned.
- ATP [cytosol] + H2O [cytosol] + D-ribose [cytosol] -> ADP [cytosol] + H+ [cytosol] + phosphate [cytosol] + D-ribose [periplasm]. D-ribose transport out via ABC system, periplasmatic, no gene assigned.
- L-Rhamnose [extracellular space] <-> L-Rhamnose [periplasm]. L-Rhamnose diffusion extracellular to periplasm, no gene assigned.
- H+ [periplasm] + L-Rhamnose [periplasm] <-> H+ [cytosol] + L-Rhamnose [cytosol]. L-rhamnose transport via proton symport, periplasmatic, no gene assigned.
- Salicin [extracellular space] <-> Salicin [periplasm]. Salicin diffusion extracellular to periplasm, no gene assigned.
- Phosphoenolpyruvate [cytosol] + Salicin [periplasm] -> Pyruvate [cytosol] + Salicin 6-phosphate [cytosol]. salicin transport via PEP:Pyr PTS, periplasmatic, no gene assigned.
- D-glucitol [extracellular space] <-> D-glucitol [periplasm]. D-glucitol diffusion extracellular to periplasm, no gene assigned.
- Phosphoenolpyruvate [cytosol] + D-glucitol [periplasm] -> Pyruvate [cytosol] + D-Sorbitol 6-phosphate [cytosol]. D sorbitol transport via PEPPyr PTS, periplasmatic, no gene assigned.
- H+ [periplasm] + D-glucitol [periplasm] <-> H+ [cytosol] + D-glucitol [cytosol]. D sorbitol transport in via proton symport, periplasmatic, no gene assigned.
- selenite [extracellular space] <-> selenite [periplasm]. selenite diffusion extracellular to periplasm, no gene assigned.
- selenate [extracellular space] <-> selenate [periplasm]. selenate diffusion extracellular to periplasm, no gene assigned.
- D-serine [extracellular space] <-> D-serine [periplasm]. D-serine diffusion extracellular to periplasm, no gene assigned.
- H+ [periplasm] + D-serine [periplasm] <-> H+ [cytosol] + D-serine [cytosol]. d_Serine transport via proton symport, periplasmatic, no gene assigned.
- L-serine [extracellular space] <-> L-serine [periplasm]. L-serine diffusion extracellular to periplasm, no gene assigned.
- H+ [periplasm] + L-serine [periplasm] -> H+ [cytosol] + L-serine [cytosol]. Major Facilitator (Mfs) Tcdb:2.A.18.8.1, periplasmatic, no gene assigned.
- L-serine [periplasm] <-> L-serine [cytosol]. Major Facilitator (Mfs) Tcdb:2.A.1.44.1, periplasmatic, no gene assigned.
- Siroheme [extracellular space] <-> Siroheme [periplasm]. Siroheme diffusion extracellular to periplasm, no gene assigned.
- ATP [cytosol] + H2O [cytosol] + Siroheme [periplasm] -> ADP [cytosol] + H+ [cytosol] + phosphate [cytosol] + Siroheme [cytosol]. Siroheme transport via ABC system, periplasmatic, no gene assigned.
- sulfate [extracellular space] <-> sulfate [periplasm]. sulfate diffusion extracellular to periplasm, no gene assigned.
- ATP [cytosol] + H2O [cytosol] + sulfate [periplasm] -> ADP [cytosol] + H+ [cytosol] + phosphate [cytosol] + sulfate [cytosol]. sulfate transport via ABC system, periplasmatic (EC 3.6.3.25), no gene assigned.
- Spermidine [extracellular space] <-> Spermidine [periplasm]. Spermidine diffusion extracellular to periplasm, no gene assigned.
- ATP [cytosol] + H2O [cytosol] + Spermidine [periplasm] -> ADP [cytosol] + H+ [cytosol] + phosphate [cytosol] + Spermidine [cytosol]. spermidine transport via ABC system, periplasmatic (EC 3.6.3.31), no gene assigned.
- Sucrose [extracellular space] <-> Sucrose [periplasm]. Sucrose diffusion extracellular to periplasm, no gene assigned.
- Phosphoenolpyruvate [cytosol] + Sucrose [periplasm] -> Pyruvate [cytosol] + Sucrose 6-phosphate [cytosol]. sucrose transport via PEP:Pyr PTS, periplasmatic, no gene assigned.
- Taurine [extracellular space] <-> Taurine [periplasm]. Taurine diffusion extracellular to periplasm, no gene assigned.
- taurocholate [extracellular space] <-> taurocholate [periplasm]. Taurocholate diffusion extracellular to periplasm, no gene assigned.
- taurochenodeoxycholate [extracellular space] <-> taurochenodeoxycholate [periplasm]. taurochenodeoxycholate diffusion extracellular to periplasm, no gene assigned.
- Taurodeoxycholic acid [extracellular space] <-> Taurodeoxycholic acid [periplasm]. Taurodeoxycholic acid diffusion extracellular to periplasm, no gene assigned.
- Thiamin [extracellular space] <-> Thiamin [periplasm]. Thiamin diffusion extracellular to periplasm, no gene assigned.
- ATP [cytosol] + H2O [cytosol] + Thiamin [periplasm] -> ADP [cytosol] + H+ [cytosol] + phosphate [cytosol] + Thiamin [cytosol]. thiamine transport via ABC system, periplasmatic, no gene assigned.
- L-threonine [extracellular space] <-> L-threonine [periplasm]. L-threonine diffusion extracellular to periplasm, no gene assigned.
- H+ [periplasm] + L-threonine [periplasm] <-> H+ [cytosol] + L-threonine [cytosol]. L-threonine reversible transport via proton symport, periplasmatic, no gene assigned.
- Thymidine [extracellular space] <-> Thymidine [periplasm]. Thymidine diffusion extracellular to periplasm, no gene assigned.
- H+ [periplasm] + Thymidine [periplasm] <-> H+ [cytosol] + Thymidine [cytosol]. Thymidine Transport in via Proton Symport Reversible, periplasmatic, no gene assigned.
- Trimethylamine N-oxide [extracellular space] <-> Trimethylamine N-oxide [periplasm]. Trimethylamine N-oxide diffusion extracellular to periplasm, no gene assigned.
- trimethylamine [extracellular space] <-> trimethylamine [periplasm]. trimethylamine diffusion extracellular to periplasm, no gene assigned.
- Trehalose [extracellular space] <-> Trehalose [periplasm]. Trehalose diffusion extracellular to periplasm, no gene assigned.
- Phosphoenolpyruvate [cytosol] + Trehalose [periplasm] -> Pyruvate [cytosol] + alpha,alpha-Trehalose 6-phosphate [cytosol]. trehalose transport via PEP:Pyr PTS, periplasmatic (EC 2.7.1.69), no gene assigned.
- L-tryptophan [extracellular space] <-> L-tryptophan [periplasm]. L-tryptophan diffusion extracellular to periplasm, no gene assigned.
- H+ [periplasm] + L-tryptophan [periplasm] <-> H+ [cytosol] + L-tryptophan [cytosol]. L-tryptophan reversible transport via proton symport, periplasmatic, no gene assigned.
- thiosulfate(2-) [extracellular space] <-> thiosulfate(2-) [periplasm]. thiosulfate(2-) diffusion extracellular to periplasm, no gene assigned.
- ATP [cytosol] + H2O [cytosol] + thiosulfate(2-) [periplasm] -> ADP [cytosol] + H+ [cytosol] + phosphate [cytosol] + thiosulfate(2-) [cytosol]. thiosulfate transport via ABC system, periplasmatic (EC 3.6.3.25), no gene assigned.
- tetradecanoate (n-C14:0) [extracellular space] <-> tetradecanoate (n-C14:0) [periplasm]. tetradecanoate (n-C14:0) diffusion extracellular to periplasm, no gene assigned.
- H+ [periplasm] + tetradecanoate (n-C14:0) [periplasm] -> H+ [cytosol] + tetradecanoate (n-C14:0) [cytosol]. Tetradecanoate transport via proton symport, periplasmatic, no gene assigned.
- L-tyrosine [extracellular space] <-> L-tyrosine [periplasm]. L-tyrosine diffusion extracellular to periplasm, no gene assigned.
- H+ [periplasm] + L-tyrosine [periplasm] <-> H+ [cytosol] + L-tyrosine [cytosol]. L-tyrosine reversible transport via proton symport, periplasmatic, no gene assigned.
- uracil [extracellular space] <-> uracil [periplasm]. uracil diffusion extracellular to periplasm, no gene assigned.
- H+ [periplasm] + uracil [periplasm] -> H+ [cytosol] + uracil [cytosol]. uracil transport in via proton symport, periplasmatic, no gene assigned.
- Uridine [extracellular space] <-> Uridine [periplasm]. Uridine diffusion extracellular to periplasm, no gene assigned.
- H+ [periplasm] + Uridine [periplasm] <-> H+ [cytosol] + Uridine [cytosol]. Uridine Transport in via Proton Symport Reversible, periplasmatic, no gene assigned.
- L-valine [extracellular space] <-> L-valine [periplasm]. L-valine diffusion extracellular to periplasm, no gene assigned.
- ATP [cytosol] + H2O [cytosol] + L-valine [periplasm] -> ADP [cytosol] + H+ [cytosol] + phosphate [cytosol] + L-valine [cytosol]. L-valine transport via ABC system, periplasmatic, no gene assigned.
- H+ [periplasm] + L-valine [periplasm] <-> H+ [cytosol] + L-valine [cytosol]. L-valine reversible transport via proton symport, periplasmatic, no gene assigned.
- Xanthine [extracellular space] <-> Xanthine [periplasm]. Xanthine diffusion extracellular to periplasm, no gene assigned.
- H+ [periplasm] + Xanthine [periplasm] -> H+ [cytosol] + Xanthine [cytosol]. xanthine transport in via proton symport, periplasmatic, no gene assigned.
- xanthosine [extracellular space] <-> xanthosine [periplasm]. xanthosine diffusion extracellular to periplasm, no gene assigned.
- H+ [periplasm] + xanthosine [periplasm] <-> H+ [cytosol] + xanthosine [cytosol]. Xanthosine transport via proton symport (periplasm), periplasmatic, no gene assigned.
- aldehydo-D-xylose [extracellular space] <-> aldehydo-D-xylose [periplasm]. aldehydo-D-xylose diffusion extracellular to periplasm, no gene assigned.
- ATP [cytosol] + H2O [cytosol] + aldehydo-D-xylose [periplasm] -> ADP [cytosol] + H+ [cytosol] + phosphate [cytosol] + aldehydo-D-xylose [cytosol]. D-xylose transport via ABC system, periplasmatic, no gene assigned.
- aldehydo-D-xylose [periplasm] <-> aldehydo-D-xylose [cytosol]. D-Xylose Reversible Transport, periplasmatic, no gene assigned.
- Zinc [extracellular space] <-> Zinc [periplasm]. Zinc diffusion extracellular to periplasm, no gene assigned.
- ATP [cytosol] + H2O [cytosol] + Zinc [periplasm] -> ADP [cytosol] + H+ [cytosol] + phosphate [cytosol] + Zinc [cytosol]. zinc transport via ABC system, periplasmatic (EC 3.6.3.5), no gene assigned.